octane oxidation in Zea mays
Subsystem of Zea_mays_SEED_model (pascalschlaepferprivate/fba_model_tests), a genome-scale metabolic model of Zea mays. It holds 3 reactions and 10 genes.
The model file names no subsystems; reactions are grouped by the subsystem or pathway that their identifiers have in BiGG, VMH, KEGG or MetaCyc, so a group may be only a fragment of its pathway.

1. octanoyl CoA ligase d0, EC 6.2.1.3
   ATP + CoA + octanoate -> PPi + AMP + H+ + Octanoyl-CoA  (stroma_0)
   Genes: LOC100281538 or LOC103632349 or LOC100383523 or LOC100281457 or GRMZM2G112539 or LOC103640823 or LOC103654554 or LOC100285568 or LOC103632349 or LOC100281785 or LOC100281546

2. octanoyl CoA ligase r0, EC 6.2.1.3
   ATP + CoA + octanoate -> PPi + AMP + H+ + Octanoyl-CoA  (endoplasmic_Reticulum_0)
   Genes: LOC100285568 or LOC103654554 or LOC100281546 or LOC103632349 or LOC100281785 or LOC100281457 or LOC103632349 or LOC100383523 or LOC100281538 or LOC103640823 or GRMZM2G112539

3. octanoyl CoA ligase x0, EC 6.2.1.3
   ATP + CoA + octanoate -> PPi + AMP + H+ + Octanoyl-CoA  (peroxisome_0)
   Genes: LOC100281457 or LOC100383523 or LOC103632349 or LOC100281538 or LOC103640823 or GRMZM2G112539 or LOC100285568 or LOC103654554 or LOC100281546 or LOC103632349 or LOC100281785

Genes: LOC100281538, LOC103632349, LOC100383523, LOC100281457, GRMZM2G112539, LOC103640823, LOC103654554, LOC100285568, LOC100281785, LOC100281546